One subsystem of AGORA2 Campylobacter jejuni subsp jejuni RB922, a genome-scale metabolic model of Campylobacter jejuni subsp jejuni RB922, version 2.01: 5 reactions and 7 genes.

1. 1-Phosphatidyl-1D-Myo-Inositol-3, 4-Bisphosphate 4-Phosphohydrolase, EC 3.1.3.66
   H2O + 1-phosphatidyl-1D-myo-inositol 3,4-bisphosphate(5-) => 1-phosphatidyl-1D-myo-inositol 3-phosphate(3-) + phosphate  (cytosol)
   Genes: CJMHH2_RS00255

2. Inositol-1, 4, 5-Trisphosphate 3-Kinase
   ATP + 1D-myo-inositol 1,4,5-trisphosphate(6-) => ADP + H+ + 1D-myo-inositol 1,3,4,5-tetrakisphosphate(8-)  (cytosol)
   Genes: CJMHH2_RS06555 or WP_002852582.1

3. Inositol-3, 4-Bisphosphate 4-Phosphatase, EC 3.1.3.66
   H2O + 1D-myo-Inositol 3,4-bisphosphate => 1D-myo-inositol 3-phosphate(2-) + phosphate  (cytosol)
   Genes: CJMHH2_RS00255

4. myo-Inositol-hexakisphosphate 6-phosphohydrolase
   H2O + myo-inositol hexakisphosphate(12-) <=> myo-inositol 1,3,4,5,6-pentakisphosphate(10-) + phosphate  (cytosol)
   Genes: CJMHH2_RS08110 or CJMHH2_RS08215 or CJMHH2_RS05525

5. ATP:1-phosphatidyl-1D-myo-inositol-4-phosphate 5-phosphotransferase
   ATP + 1-phosphatidyl-1D-myo-inositol 4-phosphate(3-) <=> ADP + H+ + phosphatidylinositol 4,5-bisphosphate  (cytosol)
   Genes: WP_002864780.1

Subsystem: Inositol phosphate metabolism